AC (cumbof/muODE): vancomycin resistance II
Organism: an organism or community that the file does not name
5 reactions and 1 gene.

1. glutamine racemase, EC 5.1.1.10, 5.1.1.1
   L-Glutamine ⇌ D-Glutamine  (cytosol)
   Genes: CP102254_1_1947

2. serine racemase, EC 5.1.1.10, 5.1.1.1
   L-Serine ⇌ D-Serine  (cytosol)
   Genes: CP102254_1_1947

3. ornithine racemase, EC 5.1.1.10, 5.1.1.1
   Ornithine ⇌ D-Ornithine  (cytosol)
   Genes: CP102254_1_1947

4. 2-Amino-3-mercaptopropionic acid racemase, EC 5.1.1.10, 5.1.1.1
   L-Cysteine ⇌ D-Cysteine  (cytosol)
   Genes: CP102254_1_1947

5. amino-acid racemase, EC 5.1.1.10, 5.1.1.1
   L-Amino acid ⇌ D-Amino acid  (cytosol)
   Genes: CP102254_1_1947